One subsystem of AGORA2 Escherichia coli 2726800, a genome-scale metabolic model of Escherichia coli 2726800, version 2.01: 33 reactions and 37 genes.

reaction | equation | compartment | EC | gene rule | PMID
3-hydroxycinnamate hydroxylase | 3-hydroxycinnamic acid + proton + Nicotinamide adenine dinucleotide - reduced + O2 => 2,3-dihydroxicinnamic acid + Water + Nicotinamide adenine dinucleotide | cytosol | 1.14.13.- | EC2726800_RS02740 | -
2,3-dihydroxycinnamate 1,2-dioxygenase | 2,3-dihydroxicinnamic acid + O2 => proton + 2-hydroxy-6-ketononatrienedioate | cytosol | 1.13.11.16 | EC2726800_RS02745 | -
2-hydroxy-6-ketononotrienedioate hydrolase | Water + 2-hydroxy-6-ketononatrienedioate => Fumarate + proton + 2-Oxopent-4-enoate | cytosol | 3.7.1.14 | EC2726800_RS02750 | -
2-oxopent-4-enoate hydratase | Water + 2-Oxopent-4-enoate => 4-Hydroxy-2-oxopentanoate | cytosol | 4.2.1.80 | EC2726800_RS02755 or WP_000160720.1 | -
4-hydroxy-2-oxopentanoate aldolase | 4-Hydroxy-2-oxopentanoate => Acetaldehyde + Pyruvate | cytosol | 4.1.3.39 | (WP_001013499.1 or EC2726800_RS02765) or (EC2726800_RS02765 or WP_001013499.1) | -
3-(3-hydroxy-phenyl)propionate hydroxylase | 3-(3-hydroxy-phenyl)propionate + proton + Nicotinamide adenine dinucleotide - reduced + O2 => 3-(2,3-Dihydroxyphenyl)propanoate + Water + Nicotinamide adenine dinucleotide | cytosol | 1.14.13.- | EC2726800_RS02740 | -
2,3-dihydroxypheylpropionate 1,2-dioxygenase | 3-(2,3-Dihydroxyphenyl)propanoate + O2 => proton + 2-Hydroxy-6-oxonona-2,4-diene-1,9-dioate | cytosol | 1.13.11.16 | EC2726800_RS02745 | -
2-hydroxy-6-ketonona-2,4-dienedioic acid hydrolase | Water + 2-Hydroxy-6-oxonona-2,4-diene-1,9-dioate => proton + 2-Oxopent-4-enoate + Succinate | cytosol | 3.7.1.- | EC2726800_RS02750 | -
Cinnamate dioxygenase | trans-Cinnamate + proton + Nicotinamide adenine dinucleotide - reduced + O2 => cis-3-(3-carboxyethenyl)-3,5-cyclohexadiene-1,2-diol + Nicotinamide adenine dinucleotide | cytosol | 1.14.12.19, 1.14.12.- | EC2726800_RS15945 or EC2726800_RS15950 | -
2,3-dihydroxycinnamate dehydrogenase | cis-3-(3-carboxyethenyl)-3,5-cyclohexadiene-1,2-diol + Nicotinamide adenine dinucleotide => 2,3-dihydroxicinnamic acid + proton + Nicotinamide adenine dinucleotide - reduced | cytosol | 1.3.1.87 | EC2726800_RS15960 | -
3-deoxy-D-arabino-heptulosonate 7-phosphate synthetase | D-Erythrose 4-phosphate + Water + Phosphoenolpyruvate => 2-Dehydro-3-deoxy-D-arabino-heptonate 7-phosphate + hydrogenphosphate | cytosol | 4.1.2.15 | unknown gene and (EC2726800_RS04765 or EC2726800_RS11450 or EC2726800_RS16300) and unknown gene | -
3-dehydroquinate synthase | 2-Dehydro-3-deoxy-D-arabino-heptonate 7-phosphate => 3-Dehydroquinate + hydrogenphosphate | cytosol | 4.2.3.4 | WP_000439846.1 or EC2726800_RS20885 | -
3-dehydroquinate dehydratase, irreversible | 3-Dehydroquinate => 3-Dehydroshikimate + Water | cytosol | 4.2.1.10 | EC2726800_RS11385 | -
shikimate dehydrogenase | 3-Dehydroshikimate + proton + Nicotinamide adenine dinucleotide phosphate - reduced <=> Nicotinamide adenine dinucleotide phosphate + Shikimate | cytosol | 1.1.1.25 | EC2726800_RS20400 or EC2726800_RS11380 or WP_000451211.1 or WP_000383460.1 | -
shikimate:NAD+ 3-oxidoreductase | Nicotinamide adenine dinucleotide + Shikimate <=> 3-Dehydroshikimate + proton + Nicotinamide adenine dinucleotide - reduced | cytosol | - | WP_000383460.1 | -
shikimate kinase | ATP + Shikimate => ADP + proton + Shikimate 5-phosphate | cytosol | 2.7.1.71 | 1116122.3.4194_1.peg | -
3-phosphoshikimate 1-carboxyvinyltransferase | Phosphoenolpyruvate + Shikimate 5-phosphate <=> 5-O-(1-Carboxyvinyl)-3-phosphoshikimate + hydrogenphosphate | cytosol | 2.5.1.19 | 1116122.3.1199_6.peg | -
chorismate synthase | 5-O-(1-Carboxyvinyl)-3-phosphoshikimate => chorismate + hydrogenphosphate | cytosol | 4.2.3.5 | 1116122.3.2992_9.peg | -
chorismate mutase | chorismate => Prephenate | cytosol | 5.4.99.5 | 1116122.3.3253_10_13.peg or 1116122.3.3254_10_23.peg or 1116122.3.671_10.peg | -
L-arogenate aminotransferase | L-Arogenate + 2-Oxoglutarate <=> L-glutamate + Prephenate | cytosol | - | WP_001297164.1 or EC2726800_RS19355 | -
Phenylalanine Transaminase | 2-Oxoglutarate + L-phenylalanine <=> L-glutamate + keto-phenylpyruvate | cytosol | 2.6.1.1, 2.6.1.42, 2.6.1.5, 2.6.1.57, 2.6.1.58, 2.6.1.9 | 1116122.3.1219_21.peg or 1116122.3.2624_20.peg or 1116122.3.4941_16.peg | -
L-arogenate:2-oxoglutarate aminotransferase | L-Arogenate + Oxaloacetate <=> L-aspartate + Prephenate | cytosol | 2.6.1.57 | 1116122.3.1219_21.peg or 1116122.3.2624_20.peg or 1116122.3.4941_16.peg | -
prephenate dehydratase | proton + Prephenate => Carbon dioxide + Water + keto-phenylpyruvate | cytosol | 4.2.1.51 | 1116122.3.3253_10_13.peg | -
L-quinate:NADP+ 3-oxidoreductase | Nicotinamide adenine dinucleotide phosphate + Quinate <=> 3-Dehydroquinate + proton + Nicotinamide adenine dinucleotide phosphate - reduced | cytosol | - | WP_000383460.1 | -
Quinate:NAD+ 5-oxidoreductase | Nicotinamide adenine dinucleotide + Quinate <=> 3-Dehydroquinate + proton + Nicotinamide adenine dinucleotide - reduced | cytosol | - | WP_000383460.1 | -
Melilotate 3-monooxygenase | proton + Melilotate + Nicotinamide adenine dinucleotide - reduced + O2 => 3-(2,3-Dihydroxyphenyl)propanoate + Water + Nicotinamide adenine dinucleotide | cytosol | 1.14.13.4 | EC2726800_RS02740 | -
L-Phenylalanine Carboxy-Lyase | proton + L-phenylalanine => Carbon dioxide + 2-phenylethanamine | cytosol | 4.1.1.28, 4.1.1.53 | EC2726800_RS24135 or WP_001005579.1 | -
Phenylpropanoate Dioxygenase | proton + Nicotinamide adenine dinucleotide - reduced + O2 + Phenylpropanoate => cis-3-(3-carboxyethyl)-3,5-cyclohexadiene-1,2-diol + Nicotinamide adenine dinucleotide | cytosol | 1.14.12.19 | EC2726800_RS15945 or EC2726800_RS15950 or (EC2726800_RS15965 and EC2726800_RS15955) | -
2,3-dihydroxyphenylpropionate dehydrogenase | cis-3-(3-carboxyethyl)-3,5-cyclohexadiene-1,2-diol + Nicotinamide adenine dinucleotide => 3-(2,3-Dihydroxyphenyl)propanoate + proton + Nicotinamide adenine dinucleotide - reduced | cytosol | 1.3.1.87 | EC2726800_RS15960 | -
Phenylacetaldehyde:NAD+ Oxidoreductase Phenylalanine Metabolism Styrene Degradation | Water + Nicotinamide adenine dinucleotide + phenylacetaldehyde => 2 proton + Nicotinamide adenine dinucleotide - reduced + phenylacetate | cytosol | 1.2.1.5 | EC2726800_RS09325 | -
Phenylacetate Coenzyme A Ligase | ATP + Coenzyme A + phenylacetate => AMP + phenylacetyl-CoA(4-) + Diphosphate | cytosol | 6.2.1.30 | EC2726800_RS09390 | -
predicted multicomponent oxygenase/reductase subunit for phenylacetic acid degradation | Water + O2 + phenylacetyl-CoA(4-) => cis-dihydrodiol derivative of phenylacetyl-CoA | cytosol | 1.14.13.149 | - | -
Beta-ketoadipyl-CoA thiolase | Coenzyme A + cis-dihydrodiol derivative of phenylacetyl-CoA + Water => Acetyl-CoA + 3-hydroxyadipyl-CoA | cytosol | 2.3.1.16 | - | -

Genes: EC2726800_RS02740, 1116122.3.3253_10_13.peg, 1116122.3.3254_10_23.peg, 1116122.3.671_10.peg, 1116122.3.2992_9.peg, EC2726800_RS15945, EC2726800_RS15950, EC2726800_RS04765, EC2726800_RS11450, EC2726800_RS16300, EC2726800_RS15960, EC2726800_RS02745, WP_000439846.1, EC2726800_RS20885, EC2726800_RS11385, EC2726800_RS02750, WP_001013499.1, EC2726800_RS02765, WP_001297164.1, EC2726800_RS19355, 1116122.3.1219_21.peg, 1116122.3.2624_20.peg, 1116122.3.4941_16.peg, EC2726800_RS02755, WP_000160720.1, EC2726800_RS09390, EC2726800_RS24135, WP_001005579.1, EC2726800_RS15965, EC2726800_RS15955, 1116122.3.1199_6.peg, WP_000383460.1, EC2726800_RS20400, EC2726800_RS11380, WP_000451211.1, 1116122.3.4194_1.peg, EC2726800_RS09325

Subsystem: Phenylalanine metabolism